Vitamin B6 metabolism in Streptococcus pneumoniae GA13455
Subsystem of AGORA2 Streptococcus pneumoniae GA13455, a genome-scale metabolic model of Streptococcus pneumoniae GA13455, version 2.01. It holds 4 reactions and 4 genes.

- H2O + O-Phospho-4-hydroxy-L-threonine -> 4-Hydroxy-L-threonine + phosphate in the cytosol. 4-Hydroxy-L-threonine synthase (EC 4.2.3.1), encoded by SPAR30_RS12820.
- D-Erythrose 4-phosphate + H2O + NAD+ <-> 4-Phospho-D-erythronate + 2 H+ + NADH in the cytosol. Erythrose 4-phosphate dehydrogenase (EC 1.2.1.72), encoded by 760771.3.1932.peg.
- Glyceraldehyde 3-phosphate + L-glutamine + D-ribulose 5-phosphate(2-) -> L-glutamate + 3 H2O + H+ + phosphate + Pyridoxal 5-phosphate in the cytosol. Pyridoxine biosynthesis glutamine amidotransferase (EC 2.4.2.-), encoded by SPAR30_RS09710.
- ATP + Pyridoxal -> ADP + H+ + Pyridoxal 5-phosphate in the cytosol. Pyridoxal Kinase (EC 2.7.1.35), encoded by 760771.3.1500_12.peg.

Genes: SPAR30_RS12820, 760771.3.1932.peg, SPAR30_RS09710, 760771.3.1500_12.peg